coenzyme A biosynthesis I (prokaryotic) in an organism or community that the file does not name
Subsystem of GCA_900537995.1 (dienerlab/2026_strain_course), a genome-scale metabolic model of an organism or community that the file does not name. It holds 4 reactions and 2 genes.

1. (R)-4'-Phosphopantothenate:L-cysteine ligase, EC 6.3.2.5
   CTP + L-Cysteine + 4-phosphopantothenate => PPi + 2 H+ + CMP + (R)-4'-Phosphopantothenoyl-L-cysteine  (cytosol)
   Genes: LR027880_1_3251
   KEGG R04231; MetaNetX MNXR103119

2. N-[(R)-4'-Phosphopantothenoyl]-L-cysteine carboxy-lyase, EC 4.1.1.36
   H+ + (R)-4'-Phosphopantothenoyl-L-cysteine => CO2 + Phosphopantetheine  (cytosol)
   Genes: LR027880_1_3251
   KEGG R03269; MetaNetX MNXR103098

3. ATP:pantetheine-4'-phosphate adenylyltransferase, EC 2.7.7.3
   ATP + Phosphopantetheine <=> PPi + Dephospho-CoA  (cytosol)
   Genes: LR027880_1_1844
   KEGG R03035; MetaNetX MNXR95892

4. (R)-4'-Phosphopantothenate:L-cysteine ligase, EC 6.3.2.5
   ATP + L-Cysteine + 4-phosphopantothenate => PPi + 2 H+ + AMP + (R)-4'-Phosphopantothenoyl-L-cysteine  (cytosol)
   Genes: LR027880_1_3251
   KEGG R04230; MetaNetX MNXR103120